blankName (saracardoso/Metabolic_Models): Androgen metabolism
Organism: Homo sapiens
29 reactions and 23 genes.

1. MAR01945, EC 1.14.99.9
   H+ + NADPH + O2 + pregnenolone -> 17alpha-hydroxypregnenolone + H2O + NADP+  (endoplasmic reticulum)
   Genes: CYP17A1 Closed in the default model.

2. MAR01960, EC 1.14.99.-
   17alpha-hydroxypregnenolone + NADPH + O2 <-> acetate + dehydroepiandrosterone + H2O + NADP+  (endoplasmic reticulum)
   Genes: CYP17A1 or BCO2
   Evidence: PMID 7578007, 10049998, 7578007, 10049998

3. MAR01968, EC 1.1.1.145
   dehydroepiandrosterone + NAD+ -> 5-androstene-3,17-dione + H+ + NADH  (endoplasmic reticulum)
   Genes: HSD3B1 or HSD3B2
   KEGG R09957

4. MAR01971, EC 5.3.3.1
   5-androstene-3,17-dione + H+ + NAD+ -> 4-androstene-3,17-dione + NADH  (endoplasmic reticulum)
   Genes: HSD3B1 or HSD3B2
   Evidence: PMID 2243100, 9536209

5. MAR01974, EC 1.1.1.62, 1.1.1.64
   4-androstene-3,17-dione + H+ + NADPH -> NADP+ + testosterone  (endoplasmic reticulum)
   Genes: HSD17B6 or HSD17B2 or HSD17B1 or HSD17B3 or HSD17B7 or HSD17B12 or AKR1C3 or HSD17B11 or HSD17B8
   Evidence: PMID 10049998
   KEGG R01838 Closed in the default model.

6. MAR01977, EC 1.3.1.22
   H+ + NADPH + testosterone -> 5-alpha-dihydrotestosterone + NADP+  (endoplasmic reticulum)
   Genes: SRD5A3 or SRD5A1 or SRD5A2
   Evidence: PMID 2339109, 1944596, 9208814, 17986282, 9536209
   KEGG R02497; MetaNetX MNXR107543

7. MAR02015, EC 1.3.1.22
   4-androstene-3,17-dione + H+ + NADPH <-> 5alpha-androstane-3,17-dione + NADP+  (endoplasmic reticulum)
   Genes: SRD5A3 or SRD5A1 or SRD5A2
   KEGG R10242; MetaNetX MNXR107195

8. MAR02017, EC 1.1.1.209, 1.1.1.213, 1.1.1.50
   5alpha-androstane-3,17-dione + H+ + NADH -> androsterone + NAD+  (endoplasmic reticulum)
   Genes: AKR1C2 or AKR1C1 or AKR1C3 or AKR1C4
   KEGG R02476; MetaNetX MNXR107533 Closed in the default model.

9. MAR02019, EC 1.1.1.209, 1.1.1.213, 1.1.1.50
   5alpha-androstane-3,17-dione + H+ + NADPH -> androsterone + NADP+  (endoplasmic reticulum)
   Genes: AKR1C2 or AKR1C1 or AKR1C3 or AKR1C4
   KEGG R02477; MetaNetX MNXR107534 Closed in the default model.

10. MAR02020, EC 3.1.6.2
   androsterone sulfate + H2O <-> androsterone + H+ + sulfate  (cytosol)
   Genes: STS
   Evidence: PMID 2969800

11. MAR02025, EC 3.1.6.2
   5-alpha-dihydrotestosterone + H+ + sulfate -> 5alpha-dihydrotestosterone-sulfate + H2O  (cytosol)
   Genes: STS
   Evidence: PMID 11886493 Closed in the default model.

12. MAR01944, EC 1.14.99.9
   H+ + NADPH + O2 + pregnenolone -> 17alpha-hydroxypregnenolone + H2O + NADP+  (cytosol)
   Genes: CYP17A1
   Evidence: PMID 10406467
   MetaNetX MNXR124741

13. MAR01958, EC 4.1.2.30
   17alpha-hydroxypregnenolone + 2 H+ + 2 NADPH + O2 -> acetaldehyde + dehydroepiandrosterone + 2 H2O + 2 NADP+  (cytosol)
   Genes: CYP17A1
   Evidence: PMID 10406467, 9536209
   KEGG R08516; MetaNetX MNXR124742 Closed in the default model.

14. MAR01967, EC 1.1.1.145
   dehydroepiandrosterone + NAD+ -> 5-androstene-3,17-dione + H+ + NADH  (cytosol)
   Genes: HSD3B1 or HSD3B2
   KEGG R09957 Closed in the default model.

15. MAR01970, EC 5.3.3.1
   5-androstene-3,17-dione + H+ + NAD+ -> 4-androstene-3,17-dione + NADH  (cytosol)
   Genes: HSD3B1 or HSD3B2
   Evidence: PMID 2243100, 9536209 Closed in the default model.

16. MAR01973, EC 1.1.1.62, 1.1.1.64
   4-androstene-3,17-dione + H+ + NADPH -> NADP+ + testosterone  (cytosol)
   Genes: HSD17B6 or HSD17B2 or HSD17B1 or HSD17B3 or HSD17B7 or HSD17B12 or AKR1C3 or HSD17B11 or HSD17B8
   Evidence: PMID 2197970, 8547185, 8075637, 9536209, 10049998
   KEGG R01838; MetaNetX MNXR100717, MNXR107199 Closed in the default model.

17. MAR01976, EC 1.3.1.22
   H+ + NADPH + testosterone -> 5-alpha-dihydrotestosterone + NADP+  (cytosol)
   Genes: SRD5A3 or SRD5A1 or SRD5A2
   Evidence: PMID 2339109, 1944596, 9208814, 17986282, 9536209
   KEGG R02497; MetaNetX MNXR107543

18. MAR01978, EC 1.1.1.50
   5-alpha-dihydrotestosterone + H+ + NADPH <-> 5alpha-androstane-3alpha,17beta-diol + NADP+  (cytosol)
   Genes: AKR1C4
   Evidence: PMID 11134149, 10487690
   KEGG R04344; MetaNetX MNXR103791

19. MAR02014, EC 1.3.1.3, 1.3.99.6
   4-androstene-3,17-dione + H+ + NADPH <-> 5alpha-androstane-3,17-dione + NADP+  (cytosol)
   Genes: AKR1D1
   KEGG R10242; MetaNetX MNXR107196

20. MAR02016, EC 1.1.1.209, 1.1.1.213, 1.1.1.50
   5alpha-androstane-3,17-dione + H+ + NADH -> androsterone + NAD+  (cytosol)
   Genes: AKR1C2 or AKR1C1 or AKR1C3 or AKR1C4
   KEGG R02476; MetaNetX MNXR107533 Closed in the default model.

21. MAR02018, EC 1.1.1.209, 1.1.1.213, 1.1.1.50
   5alpha-androstane-3,17-dione + H+ + NADPH -> androsterone + NADP+  (cytosol)
   Genes: AKR1C2 or AKR1C1 or AKR1C3 or AKR1C4
   KEGG R02477; MetaNetX MNXR107534 Closed in the default model.

22. MAR01969, EC 2.8.2.4
   dehydroepiandrosterone + PAPS -> dehydroepiandrosterone sulfate + H+ + PAP  (cytosol)
   Genes: SULT1E1
   Evidence: PMID 7589785, 10049998
   KEGG R03405

23. MAR01959, EC 1.14.99.-
   17alpha-hydroxypregnenolone + NADPH + O2 -> acetate + dehydroepiandrosterone + H2O + NADP+  (cytosol)
   Genes: CYP17A1 or BCO2
   Evidence: PMID 7578007, 10049998, 7578007, 10049998
   MetaNetX MNXR102255

24. MAR01962, EC 2.8.2.2
   17alpha-hydroxypregnenolone + PAPS -> 17alpha-hydroxypregnenolone sulfate + H+ + PAP  (cytosol)
   Genes: SULT2B1
   Evidence: PMID 1606923, 10049998

25. MAR01963, EC 3.1.6.2
   17alpha-hydroxypregnenolone sulfate + H2O -> 17alpha-hydroxypregnenolone + H+ + sulfate  (cytosol)
   Genes: STS
   Evidence: PMID 1606923, 10049998

26. MAR01982, EC 1.1.1.145
   17alpha-hydroxypregnenolone + NAD+ -> H+ + NADH + pregn-5-ene-3,20-dione-17-ol  (cytosol)
   Genes: HSD3B1 or HSD3B2
   Evidence: PMID 2243100, 2770297, 1944309, 12832414
   KEGG R03327; MetaNetX MNXR123730 Closed in the default model.

27. MAR01983, EC 5.3.3.1
   pregn-5-ene-3,20-dione-17-ol -> 17alpha-hydroxyprogesterone  (cytosol)
   Genes: HSD3B1 or HSD3B2
   Evidence: PMID 2243100
   MetaNetX MNXR124765 Closed in the default model.

28. MAR01952, EC 2.8.2.2
   PAPS + pregnenolone -> H+ + PAP + pregnenolone sulfate  (cytosol)
   Genes: SULT2B1
   KEGG R08978

29. MAR01953, EC 3.1.6.2
   H2O + pregnenolone sulfate -> H+ + pregnenolone + sulfate  (cytosol)
   Genes: STS
   Evidence: PMID 10049998, 1606923
   KEGG R08942; MetaNetX MNXR104608